One subsystem of EMBL GEMs Lactobacillus sakei FAM18311, a genome-scale metabolic model of Lactobacillus sakei FAM18311: 12 reactions and 7 genes.
The model file names no subsystems; reactions are grouped by the subsystem or pathway that their identifiers have in BiGG, VMH, KEGG or MetaCyc, so a group may be only a fragment of its pathway.

1. Chorismate mutase, EC 5.4.99.5
   Chorismate -> Prephenate  (cytosol)
   Genes: WP_076632584.1

2. Prephenate dehydrogenase, EC 1.3.1.12
   NAD+ + Prephenate -> 3-(4-Hydroxyphenyl)pyruvate + CO2 + NADH  (cytosol)

3. Tyrosine transaminase, EC 2.6.1.1, 2.6.1.5, 2.6.1.57
   2-Oxoglutarate + L-Tyrosine <-> 3-(4-Hydroxyphenyl)pyruvate + L-Glutamate  (cytosol)
   Genes: WP_011374082.1

4. Phenylalanine transaminase, EC 2.6.1.9
   2-Oxoglutarate + L-Phenylalanine <-> L-Glutamate + Phenylpyruvate  (cytosol)
   Genes: WP_011374082.1 or WP_056947212.1

5. Indolepyruvate ferredoxin oxidoreductase (phenylpyvurate)
   CoA + Phenylpyruvate + Ferredoxin (oxidized form 4:2) <-> CO2 + H+ + Phenylacetyl-CoA + Ferredoxin (reduced form 4:2)  (cytosol)

6. Prephenate dehydratase, EC 4.2.1.91
   H+ + Prephenate -> CO2 + H2O + Phenylpyruvate  (cytosol)

7. 3-deoxy-D-arabino-heptulosonate 7-phosphate synthetase, EC 2.5.1.54
   D-Erythrose 4-phosphate + H2O + Phosphoenolpyruvate -> 2-Dehydro-3-deoxy-D-arabino-heptonate 7-phosphate + Phosphate  (cytosol)
   Genes: WP_076632584.1

8. 3-dehydroquinate synthase, EC 4.2.3.4
   2-Dehydro-3-deoxy-D-arabino-heptonate 7-phosphate -> 3-Dehydroquinate + Phosphate  (cytosol)
   Genes: WP_076632585.1 or WP_076632586.1

9. 3-dehydroquinate dehydratase, irreversible, EC 4.2.1.10
   3-Dehydroquinate -> 3-Dehydroshikimate + H2O  (cytosol)
   Genes: WP_076632580.1

10. Shikimate dehydrogenase, EC 1.1.1.282
   3-Dehydroshikimate + H+ + NADPH <-> NADP+ + Shikimate  (cytosol)
   Genes: WP_076632583.1

11. Quinate dehydrogenase, EC 1.1.1.282
   NAD+ + Quinate <-> 3-Dehydroquinate + 2 H+ + NADH  (cytosol)
   Genes: WP_076632583.1

12. Indole 3 pyruvate decarboxylase, EC 4.1.1.74
   H+ + Indolepyruvate <-> CO2 + Indole 3 acetaldehyde  (cytosol)

Subsystem: Tyrosine, Tryptophan, and Phenylalanine Metabolism